Fatty acid metabolism - Vigna umbellata (ricebean)
KEGG pathway vum01212
Organism: Vigna umbellata (ricebean) (Eukaryotes > Plants > Eudicots > Pea family)
The steps and any description are KEGG's general ones. This genome's genes are matched to them by orthology.
Only part of this genome's gene assignments is listed here.
Class: Pathway map

Fatty acid biosynthesis, elongation (module M00083, complete in this genome)
1) Acetyl-[acyl-carrier protein] + Malonyl-[acyl-carrier protein] => Acetoacetyl-[acp]. Acetyl-[acyl-carrier protein] + Malonyl-[acyl-carrier protein] <=> Acetoacetyl-[acp] + CO2 + Acyl-carrier protein (R04355, EC 2.3.1.179). Catalysed by 3-oxoacyl-[acyl-carrier-protein] synthase II: 124823953, 124824223, FAB1 (124828538), KASI (124845920).
2) Acetoacetyl-[acp] => (3R)-3-Hydroxybutanoyl-[acyl-carrier protein]. (3R)-3-Hydroxybutanoyl-[acyl-carrier protein] + NADP+ <=> Acetoacetyl-[acp] + NADPH + H+ (R04533, EC 1.1.1.100). Catalysed by 3-oxoacyl-[acyl-carrier protein] reductase: 124827911, 124830045.
3) (3R)-3-Hydroxybutanoyl-[acyl-carrier protein] => But-2-enoyl-[acyl-carrier protein]. (3R)-3-Hydroxybutanoyl-[acyl-carrier protein] <=> But-2-enoyl-[acyl-carrier protein] + H2O (R04428, EC 4.2.1.59). Catalysed by 3-hydroxyacyl-[acyl-carrier-protein] dehydratase: 124830027.
4) But-2-enoyl-[acyl-carrier protein] => Butyryl-[acp]. Butyryl-[acp] + NAD+ <=> But-2-enoyl-[acyl-carrier protein] + NADH + H+ (R04429, EC 1.3.1.9). Catalysed by enoyl-[acyl-carrier protein] reductase I: 124837719, 124843574. Alternatively: Butyryl-[acp] + NADP+ <=> But-2-enoyl-[acyl-carrier protein] + NADPH + H+ (R04430, EC 1.3.1.10, 1.3.1.-). Catalysed by enoyl-[acyl-carrier protein] reductase I: 124837719, 124843574; mitochondrial enoyl-[acyl-carrier protein] reductase / trans-2-enoyl-CoA reductase: 124830804.
5) Butyryl-[acp] + Malonyl-[acyl-carrier protein] => 3-Oxohexanoyl-[acp]. Butyryl-[acp] + Malonyl-[acyl-carrier protein] <=> 3-Oxohexanoyl-[acp] + CO2 + Acyl-carrier protein (R04952, EC 2.3.1.179). Catalysed by 3-oxoacyl-[acyl-carrier-protein] synthase II: 124823953, 124824223, FAB1, KASI.
6) 3-Oxohexanoyl-[acp] => (3R)-3-Hydroxyhexanoyl-[acyl-carrier protein]. (3R)-3-Hydroxyhexanoyl-[acyl-carrier protein] + NADP+ <=> 3-Oxohexanoyl-[acp] + NADPH + H+ (R04953, EC 1.1.1.100). Catalysed by 3-oxoacyl-[acyl-carrier protein] reductase: 124827911, 124830045.
7) (3R)-3-Hydroxyhexanoyl-[acyl-carrier protein] => trans-Hex-2-enoyl-[acp]. (3R)-3-Hydroxyhexanoyl-[acyl-carrier protein] <=> trans-Hex-2-enoyl-[acp] + H2O (R04954, EC 4.2.1.59). Catalysed by 3-hydroxyacyl-[acyl-carrier-protein] dehydratase: 124830027.
8) trans-Hex-2-enoyl-[acp] => Hexanoyl-[acp]. Hexanoyl-[acp] + NAD+ <=> trans-Hex-2-enoyl-[acp] + NADH + H+ (R04955, EC 1.3.1.9). Catalysed by enoyl-[acyl-carrier protein] reductase I: 124837719, 124843574. Alternatively: Hexanoyl-[acp] + NADP+ <=> trans-Hex-2-enoyl-[acp] + NADPH + H+ (R04956, EC 1.3.1.10, 1.3.1.-). Catalysed by enoyl-[acyl-carrier protein] reductase I: 124837719, 124843574; mitochondrial enoyl-[acyl-carrier protein] reductase / trans-2-enoyl-CoA reductase: 124830804.
9) Hexanoyl-[acp] + Malonyl-[acyl-carrier protein] => 3-Oxooctanoyl-[acp]. Hexanoyl-[acp] + Malonyl-[acyl-carrier protein] <=> 3-Oxooctanoyl-[acp] + CO2 + Acyl-carrier protein (R04957, EC 2.3.1.179). Catalysed by 3-oxoacyl-[acyl-carrier-protein] synthase II: 124823953, 124824223, FAB1, KASI.
10) 3-Oxooctanoyl-[acp] => (3R)-3-Hydroxyoctanoyl-[acyl-carrier protein]. (3R)-3-Hydroxyoctanoyl-[acyl-carrier protein] + NADP+ <=> 3-Oxooctanoyl-[acp] + NADPH + H+ (R04536, EC 1.1.1.100). Catalysed by 3-oxoacyl-[acyl-carrier protein] reductase: 124827911, 124830045.
11) (3R)-3-Hydroxyoctanoyl-[acyl-carrier protein] => trans-Oct-2-enoyl-[acp]. (3R)-3-Hydroxyoctanoyl-[acyl-carrier protein] <=> trans-Oct-2-enoyl-[acp] + H2O (R04537, EC 4.2.1.59). Catalysed by 3-hydroxyacyl-[acyl-carrier-protein] dehydratase: 124830027.
12) trans-Oct-2-enoyl-[acp] => Octanoyl-[acp]. Octanoyl-[acp] + NAD+ <=> trans-Oct-2-enoyl-[acp] + NADH + H+ (R04958, EC 1.3.1.9). Catalysed by enoyl-[acyl-carrier protein] reductase I: 124837719, 124843574. Alternatively: Octanoyl-[acp] + NADP+ <=> trans-Oct-2-enoyl-[acp] + NADPH + H+ (R04959, EC 1.3.1.10, 1.3.1.-). Catalysed by enoyl-[acyl-carrier protein] reductase I: 124837719, 124843574; mitochondrial enoyl-[acyl-carrier protein] reductase / trans-2-enoyl-CoA reductase: 124830804.
13) Octanoyl-[acp] + Malonyl-[acyl-carrier protein] => 3-Oxodecanoyl-[acp]. Octanoyl-[acp] + Malonyl-[acyl-carrier protein] <=> 3-Oxodecanoyl-[acp] + CO2 + Acyl-carrier protein (R04960, EC 2.3.1.179). Catalysed by 3-oxoacyl-[acyl-carrier-protein] synthase II: 124823953, 124824223, FAB1, KASI.
14) 3-Oxodecanoyl-[acp] => (3R)-3-Hydroxydecanoyl-[acyl-carrier protein]. (3R)-3-Hydroxydecanoyl-[acyl-carrier protein] + NADP+ <=> 3-Oxodecanoyl-[acp] + NADPH (R04534, EC 1.1.1.100). Catalysed by 3-oxoacyl-[acyl-carrier protein] reductase: 124827911, 124830045.
15) (3R)-3-Hydroxydecanoyl-[acyl-carrier protein] => trans-Dec-2-enoyl-[acp]. (3R)-3-Hydroxydecanoyl-[acyl-carrier protein] <=> trans-Dec-2-enoyl-[acp] + H2O (R04535, EC 4.2.1.59). Catalysed by 3-hydroxyacyl-[acyl-carrier-protein] dehydratase: 124830027.
16) trans-Dec-2-enoyl-[acp] => Decanoyl-[acp]. Decanoyl-[acp] + NAD+ <=> trans-Dec-2-enoyl-[acp] + NADH + H+ (R04961, EC 1.3.1.9). Catalysed by enoyl-[acyl-carrier protein] reductase I: 124837719, 124843574. Alternatively: Decanoyl-[acp] + NADP+ <=> trans-Dec-2-enoyl-[acp] + NADPH + H+ (R04962, EC 1.3.1.10, 1.3.1.-). Catalysed by enoyl-[acyl-carrier protein] reductase I: 124837719, 124843574; mitochondrial enoyl-[acyl-carrier protein] reductase / trans-2-enoyl-CoA reductase: 124830804.
17) Decanoyl-[acp] + Malonyl-[acyl-carrier protein] => 3-Oxododecanoyl-[acp]. Decanoyl-[acp] + Malonyl-[acyl-carrier protein] <=> 3-Oxododecanoyl-[acp] + CO2 + Acyl-carrier protein (R04963, EC 2.3.1.179). Catalysed by 3-oxoacyl-[acyl-carrier-protein] synthase II: 124823953, 124824223, FAB1, KASI.
18) 3-Oxododecanoyl-[acp] => (3R)-3-Hydroxydodecanoyl-[acyl-carrier protein]. (3R)-3-Hydroxydodecanoyl-[acyl-carrier protein] + NADP+ <=> 3-Oxododecanoyl-[acp] + NADPH + H+ (R04964, EC 1.1.1.100). Catalysed by 3-oxoacyl-[acyl-carrier protein] reductase: 124827911, 124830045.
19) (3R)-3-Hydroxydodecanoyl-[acyl-carrier protein] => trans-Dodec-2-enoyl-[acp]. (3R)-3-Hydroxydodecanoyl-[acyl-carrier protein] <=> trans-Dodec-2-enoyl-[acp] + H2O (R04965, EC 4.2.1.59). Catalysed by 3-hydroxyacyl-[acyl-carrier-protein] dehydratase: 124830027.
20) trans-Dodec-2-enoyl-[acp] => Dodecanoyl-[acyl-carrier protein]. Dodecanoyl-[acyl-carrier protein] + NAD+ <=> trans-Dodec-2-enoyl-[acp] + NADH + H+ (R04724, EC 1.3.1.9). Catalysed by enoyl-[acyl-carrier protein] reductase I: 124837719, 124843574. Alternatively: Dodecanoyl-[acyl-carrier protein] + NADP+ <=> trans-Dodec-2-enoyl-[acp] + NADPH + H+ (R04725, EC 1.3.1.10, 1.3.1.-). Catalysed by enoyl-[acyl-carrier protein] reductase I: 124837719, 124843574; mitochondrial enoyl-[acyl-carrier protein] reductase / trans-2-enoyl-CoA reductase: 124830804.
21) Dodecanoyl-[acyl-carrier protein] + Malonyl-[acyl-carrier protein] => 3-Oxotetradecanoyl-[acp]. Dodecanoyl-[acyl-carrier protein] + Malonyl-[acyl-carrier protein] <=> 3-Oxotetradecanoyl-[acp] + CO2 + Acyl-carrier protein (R04726, EC 2.3.1.179). Catalysed by 3-oxoacyl-[acyl-carrier-protein] synthase II: 124823953, 124824223, FAB1, KASI.
22) 3-Oxotetradecanoyl-[acp] => (3R)-3-Hydroxytetradecanoyl-[acyl-carrier protein]. (3R)-3-Hydroxytetradecanoyl-[acyl-carrier protein] + NADP+ <=> 3-Oxotetradecanoyl-[acp] + NADPH + H+ (R04566, EC 1.1.1.100). Catalysed by 3-oxoacyl-[acyl-carrier protein] reductase: 124827911, 124830045.
23) (3R)-3-Hydroxytetradecanoyl-[acyl-carrier protein] => trans-Tetradec-2-enoyl-[acp]. (3R)-3-Hydroxytetradecanoyl-[acyl-carrier protein] <=> trans-Tetradec-2-enoyl-[acp] + H2O (R04568, EC 4.2.1.59). Catalysed by 3-hydroxyacyl-[acyl-carrier-protein] dehydratase: 124830027.
24) trans-Tetradec-2-enoyl-[acp] => Tetradecanoyl-[acp]. Tetradecanoyl-[acp] + NAD+ <=> trans-Tetradec-2-enoyl-[acp] + NADH + H+ (R04966, EC 1.3.1.9). Catalysed by enoyl-[acyl-carrier protein] reductase I: 124837719, 124843574. Alternatively: Tetradecanoyl-[acp] + NADP+ <=> trans-Tetradec-2-enoyl-[acp] + NADPH + H+ (R04967, EC 1.3.1.10, 1.3.1.-). Catalysed by enoyl-[acyl-carrier protein] reductase I: 124837719, 124843574; mitochondrial enoyl-[acyl-carrier protein] reductase / trans-2-enoyl-CoA reductase: 124830804.
25) Tetradecanoyl-[acp] + Malonyl-[acyl-carrier protein] => 3-Oxohexadecanoyl-[acp]. Tetradecanoyl-[acp] + Malonyl-[acyl-carrier protein] <=> 3-Oxohexadecanoyl-[acp] + CO2 + Acyl-carrier protein (R04968, EC 2.3.1.179). Catalysed by 3-oxoacyl-[acyl-carrier-protein] synthase II: 124823953, 124824223, FAB1, KASI.
26) 3-Oxohexadecanoyl-[acp] => (3R)-3-Hydroxypalmitoyl-[acyl-carrier protein]. (3R)-3-Hydroxypalmitoyl-[acyl-carrier protein] + NADP+ <=> 3-Oxohexadecanoyl-[acp] + NADPH + H+ (R04543, EC 1.1.1.100). Catalysed by 3-oxoacyl-[acyl-carrier protein] reductase: 124827911, 124830045.
27) (3R)-3-Hydroxypalmitoyl-[acyl-carrier protein] => trans-Hexadec-2-enoyl-[acp]. (3R)-3-Hydroxypalmitoyl-[acyl-carrier protein] <=> trans-Hexadec-2-enoyl-[acp] + H2O (R04544, EC 4.2.1.59). Catalysed by 3-hydroxyacyl-[acyl-carrier-protein] dehydratase: 124830027.
28) trans-Hexadec-2-enoyl-[acp] => Hexadecanoyl-[acp]. Hexadecanoyl-[acp] + NAD+ <=> trans-Hexadec-2-enoyl-[acp] + NADH + H+ (R04969, EC 1.3.1.9). Catalysed by enoyl-[acyl-carrier protein] reductase I: 124837719, 124843574. Alternatively: Hexadecanoyl-[acp] + NADP+ <=> trans-Hexadec-2-enoyl-[acp] + NADPH + H+ (R04970, EC 1.3.1.10, 1.3.1.-). Catalysed by enoyl-[acyl-carrier protein] reductase I: 124837719, 124843574; mitochondrial enoyl-[acyl-carrier protein] reductase / trans-2-enoyl-CoA reductase: 124830804.

beta-Oxidation (module M00087, complete in this genome)
1) Palmitoyl-CoA => trans-Hexadec-2-enoyl-CoA. Palmitoyl-CoA + FAD <=> trans-Hexadec-2-enoyl-CoA + FADH2 (R01279, EC 1.3.3.6, 1.3.8.7). Catalysed by acyl-CoA oxidase: LOC124830598 (124830598), LOC124839743 (124839743), LOC124842080 (124842080), 124842081, LOC124842085 (124842085), LOC124847111 (124847111), LOC124847494 (124847494), ACX2 (124848548), LOC148190828 (148190828); acyl-CoA dehydrogenase: IBR3 (124834065).
2) trans-Hexadec-2-enoyl-CoA <=> (S)-3-Hydroxyhexadecanoyl-CoA. (S)-3-Hydroxyhexadecanoyl-CoA <=> trans-Hexadec-2-enoyl-CoA + H2O (R04738, EC 4.2.1.17). Catalysed by enoyl-CoA hydratase: 124845876; enoyl-CoA hydratase/3-hydroxyacyl-CoA dehydrogenase: 124837766, 124837770, AIM1 (124839251), 124839256.
3) (S)-3-Hydroxyhexadecanoyl-CoA <=> 3-Oxopalmitoyl-CoA. (S)-3-Hydroxyhexadecanoyl-CoA + NAD+ <=> 3-Oxopalmitoyl-CoA + NADH + H+ (R04737, EC 1.1.1.211, 1.1.1.35). Catalysed by enoyl-CoA hydratase/3-hydroxyacyl-CoA dehydrogenase: 124837766, 124837770, AIM1, 124839256.
4) 3-Oxopalmitoyl-CoA <=> Tetradecanoyl-CoA + Acetyl-CoA. Tetradecanoyl-CoA + Acetyl-CoA <=> CoA + 3-Oxopalmitoyl-CoA (R03991, EC 2.3.1.16). Catalysed by acetyl-CoA acyltransferase 1: 124821194, 124821205, 124838734.
5) Tetradecanoyl-CoA => trans-Tetradec-2-enoyl-CoA. Tetradecanoyl-CoA + FAD <=> trans-Tetradec-2-enoyl-CoA + FADH2 (R03990, EC 1.3.3.6, 1.3.8.7). Catalysed by acyl-CoA oxidase: LOC124830598, LOC124839743, LOC124842080, 124842081, LOC124842085, LOC124847111, LOC124847494, ACX2, LOC148190828; acyl-CoA dehydrogenase: IBR3.
6) trans-Tetradec-2-enoyl-CoA <=> (S)-3-Hydroxytetradecanoyl-CoA. (S)-3-Hydroxytetradecanoyl-CoA <=> trans-Tetradec-2-enoyl-CoA + H2O (R04740, EC 4.2.1.17). Catalysed by enoyl-CoA hydratase: 124845876; enoyl-CoA hydratase/3-hydroxyacyl-CoA dehydrogenase: 124837766, 124837770, AIM1, 124839256.
7) (S)-3-Hydroxytetradecanoyl-CoA <=> 3-Oxotetradecanoyl-CoA. (S)-3-Hydroxytetradecanoyl-CoA + NAD+ <=> 3-Oxotetradecanoyl-CoA + NADH (R04739, EC 1.1.1.211, 1.1.1.35). Catalysed by enoyl-CoA hydratase/3-hydroxyacyl-CoA dehydrogenase: 124837766, 124837770, AIM1, 124839256.
8) 3-Oxotetradecanoyl-CoA <=> Lauroyl-CoA + Acetyl-CoA. Lauroyl-CoA + Acetyl-CoA <=> CoA + 3-Oxotetradecanoyl-CoA (R03858, EC 2.3.1.16). Catalysed by acetyl-CoA acyltransferase 1: 124821194, 124821205, 124838734.
9) Lauroyl-CoA => 2-trans-Dodecenoyl-CoA. Lauroyl-CoA + FAD <=> 2-trans-Dodecenoyl-CoA + FADH2 (R03857, EC 1.3.3.6, 1.3.8.7). Catalysed by acyl-CoA oxidase: LOC124830598, LOC124839743, LOC124842080, 124842081, LOC124842085, LOC124847111, LOC124847494, ACX2, LOC148190828; acyl-CoA dehydrogenase: IBR3.
10) 2-trans-Dodecenoyl-CoA <=> (S)-3-Hydroxydodecanoyl-CoA. (S)-3-Hydroxydodecanoyl-CoA <=> 2-trans-Dodecenoyl-CoA + H2O (R04170, EC 4.2.1.17). Catalysed by enoyl-CoA hydratase: 124845876; enoyl-CoA hydratase/3-hydroxyacyl-CoA dehydrogenase: 124837766, 124837770, AIM1, 124839256.
11) (S)-3-Hydroxydodecanoyl-CoA <=> 3-Oxododecanoyl-CoA. (S)-3-Hydroxydodecanoyl-CoA + NAD+ <=> 3-Oxododecanoyl-CoA + NADH + H+ (R04741, EC 1.1.1.211, 1.1.1.35). Catalysed by enoyl-CoA hydratase/3-hydroxyacyl-CoA dehydrogenase: 124837766, 124837770, AIM1, 124839256.
12) 3-Oxododecanoyl-CoA <=> Decanoyl-CoA + Acetyl-CoA. Decanoyl-CoA + Acetyl-CoA <=> CoA + 3-Oxododecanoyl-CoA (R04742, EC 2.3.1.16). Catalysed by acetyl-CoA acyltransferase 1: 124821194, 124821205, 124838734.
13) Decanoyl-CoA => trans-Dec-2-enoyl-CoA. Decanoyl-CoA + FAD <=> trans-Dec-2-enoyl-CoA + FADH2 (R04754, EC 1.3.3.6, 1.3.8.7). Catalysed by acyl-CoA oxidase: LOC124830598, LOC124839743, LOC124842080, 124842081, LOC124842085, LOC124847111, LOC124847494, ACX2, LOC148190828; acyl-CoA dehydrogenase: IBR3.
14) trans-Dec-2-enoyl-CoA <=> (S)-Hydroxydecanoyl-CoA. (S)-Hydroxydecanoyl-CoA <=> trans-Dec-2-enoyl-CoA + H2O (R04744, EC 4.2.1.17). Catalysed by enoyl-CoA hydratase: 124845876; enoyl-CoA hydratase/3-hydroxyacyl-CoA dehydrogenase: 124837766, 124837770, AIM1, 124839256.
15) (S)-Hydroxydecanoyl-CoA <=> 3-Oxodecanoyl-CoA. (S)-Hydroxydecanoyl-CoA + NAD+ <=> 3-Oxodecanoyl-CoA + NADH + H+ (R04743, EC 1.1.1.211, 1.1.1.35). Catalysed by enoyl-CoA hydratase/3-hydroxyacyl-CoA dehydrogenase: 124837766, 124837770, AIM1, 124839256.
16) 3-Oxodecanoyl-CoA <=> Octanoyl-CoA + Acetyl-CoA. Octanoyl-CoA + Acetyl-CoA <=> CoA + 3-Oxodecanoyl-CoA (R03778, EC 2.3.1.16). Catalysed by acetyl-CoA acyltransferase 1: 124821194, 124821205, 124838734.
17) Octanoyl-CoA => trans-Oct-2-enoyl-CoA. Octanoyl-CoA + FAD <=> trans-Oct-2-enoyl-CoA + FADH2 (R03777, EC 1.3.3.6, 1.3.8.7). Catalysed by acyl-CoA oxidase: LOC124830598, LOC124839743, LOC124842080, 124842081, LOC124842085, LOC124847111, LOC124847494, ACX2, LOC148190828; acyl-CoA dehydrogenase: IBR3.
18) trans-Oct-2-enoyl-CoA <=> (S)-3-Hydroxyoctanoyl-CoA. (S)-3-Hydroxyoctanoyl-CoA <=> trans-Oct-2-enoyl-CoA + H2O (R04746, EC 4.2.1.17). Catalysed by enoyl-CoA hydratase: 124845876; enoyl-CoA hydratase/3-hydroxyacyl-CoA dehydrogenase: 124837766, 124837770, AIM1, 124839256.
19) (S)-3-Hydroxyoctanoyl-CoA <=> 3-Oxooctanoyl-CoA. (S)-3-Hydroxyoctanoyl-CoA + NAD+ <=> 3-Oxooctanoyl-CoA + NADH + H+ (R04745, EC 1.1.1.211, 1.1.1.35). Catalysed by enoyl-CoA hydratase/3-hydroxyacyl-CoA dehydrogenase: 124837766, 124837770, AIM1, 124839256.
20) 3-Oxooctanoyl-CoA <=> Hexanoyl-CoA + Acetyl-CoA. Hexanoyl-CoA + Acetyl-CoA <=> CoA + 3-Oxooctanoyl-CoA (R04747, EC 2.3.1.16). Catalysed by acetyl-CoA acyltransferase 1: 124821194, 124821205, 124838734.
21) Hexanoyl-CoA => trans-Hex-2-enoyl-CoA. Hexanoyl-CoA + FAD <=> trans-Hex-2-enoyl-CoA + FADH2 (R04751, EC 1.3.3.6, 1.3.8.7). Catalysed by acyl-CoA oxidase: LOC124830598, LOC124839743, LOC124842080, 124842081, LOC124842085, LOC124847111, LOC124847494, ACX2, LOC148190828; acyl-CoA dehydrogenase: IBR3.
22) trans-Hex-2-enoyl-CoA <=> (S)-Hydroxyhexanoyl-CoA. (S)-Hydroxyhexanoyl-CoA <=> trans-Hex-2-enoyl-CoA + H2O (R04749, EC 4.2.1.17). Catalysed by enoyl-CoA hydratase: 124845876; enoyl-CoA hydratase/3-hydroxyacyl-CoA dehydrogenase: 124837766, 124837770, AIM1, 124839256.
23) (S)-Hydroxyhexanoyl-CoA <=> 3-Oxohexanoyl-CoA. (S)-Hydroxyhexanoyl-CoA + NAD+ <=> 3-Oxohexanoyl-CoA + NADH + H+ (R04748, EC 1.1.1.211, 1.1.1.35). Catalysed by enoyl-CoA hydratase/3-hydroxyacyl-CoA dehydrogenase: 124837766, 124837770, AIM1, 124839256.
24) 3-Oxohexanoyl-CoA <=> Butanoyl-CoA + Acetyl-CoA. Acetyl-CoA + Butanoyl-CoA <=> CoA + 3-Oxohexanoyl-CoA (R01177, EC 2.3.1.16, 2.3.1.9). Catalysed by acetyl-CoA C-acetyltransferase: 124820990; acetyl-CoA acyltransferase 1: 124821194, 124821205, 124838734.
25) Butanoyl-CoA <=> Crotonoyl-CoA. Butanoyl-CoA + FAD <=> FADH2 + Crotonoyl-CoA (R01175, EC 1.3.3.6, 1.3.8.7). Catalysed by acyl-CoA oxidase: LOC124830598, LOC124839743, LOC124842080, 124842081, LOC124842085, LOC124847111, LOC124847494, ACX2, LOC148190828; acyl-CoA dehydrogenase: IBR3.
26) Crotonoyl-CoA <=> (S)-3-Hydroxybutanoyl-CoA. (S)-3-Hydroxybutanoyl-CoA <=> Crotonoyl-CoA + H2O (R03026, EC 4.2.1.17). Catalysed by enoyl-CoA hydratase: 124845876; enoyl-CoA hydratase/3-hydroxyacyl-CoA dehydrogenase: 124837766, 124837770, AIM1, 124839256.
27) (S)-3-Hydroxybutanoyl-CoA <=> Acetoacetyl-CoA. (S)-3-Hydroxybutanoyl-CoA + NAD+ <=> Acetoacetyl-CoA + NADH + H+ (R01975, EC 1.1.1.35). Catalysed by enoyl-CoA hydratase/3-hydroxyacyl-CoA dehydrogenase: 124837766, 124837770, AIM1, 124839256.
28) Acetoacetyl-CoA <=> Acetyl-CoA. 2 Acetyl-CoA <=> CoA + Acetoacetyl-CoA (R00238, EC 2.3.1.16, 2.3.1.9). Catalysed by acetyl-CoA C-acetyltransferase: 124820990; acetyl-CoA acyltransferase 1: 124821194, 124821205, 124838734.

Fatty acid biosynthesis, initiation (module M00082, complete in this genome)
1) Acetyl-CoA => Malonyl-CoA. ATP + Acetyl-CoA + HCO3- <=> ADP + Orthophosphate + Malonyl-CoA (R00742, EC 6.4.1.2). Catalysed by acetyl-CoA carboxylase, biotin carboxylase subunit: CAC2 (124846939); acetyl-CoA carboxylase carboxyl transferase subunit alpha: CAC3 (124836747); acetyl-CoA carboxylase carboxyl transferase subunit beta: 124833435; acetyl-CoA carboxylase biotin carboxyl carrier protein: CAC1 (124826459), 124834932, 124835467; acetyl-CoA carboxylase / biotin carboxylase 1: 124848275.
2) Malonyl-CoA => Malonyl-[acyl-carrier protein]. Malonyl-CoA + Acyl-carrier protein <=> CoA + Malonyl-[acyl-carrier protein] (R01626, EC 2.3.1.39). Catalysed by [acyl-carrier-protein] S-malonyltransferase: EMB3147 (124844824).
3) From the substrate of step 1: Acetyl-CoA => Acetyl-[acyl-carrier protein]. Reaction R01624.
4) Acetyl-[acyl-carrier protein] + Malonyl-[acyl-carrier protein] => Acetoacetyl-[acp]. Reaction R04355 (124823953, 124824223, FAB1, KASI), as in step 1 of module M00083.
- Alternative to steps 3-4: Acetyl-CoA + Malonyl-[acyl-carrier protein] => Acetoacetyl-[acp]. Acetyl-CoA + Malonyl-[acyl-carrier protein] <=> Acetoacetyl-[acp] + CoA + CO2 (R10707, EC 2.3.1.180). Catalysed by 3-oxoacyl-[acyl-carrier-protein] synthase III: 124824009.

beta-Oxidation, peroxisome, VLCFA (module M00861, partly present)
1) (6Z,9Z,12Z,15Z,18Z,21Z)-Tetracosahexaenoyl-CoA => (2E,6Z,9Z,12Z,15Z,18Z,21Z)-Tetracosaheptaenoyl-CoA. (6Z,9Z,12Z,15Z,18Z,21Z)-Tetracosahexaenoyl-CoA + Oxygen <=> (2E,6Z,9Z,12Z,15Z,18Z,21Z)-Tetracosaheptaenoyl-CoA + Hydrogen peroxide (R07934, EC 1.3.3.6). Catalysed by acyl-CoA oxidase: LOC124830598, LOC124839743, LOC124842080, 124842081, LOC124842085, LOC124847111, LOC124847494, ACX2, LOC148190828.
2) (2E,6Z,9Z,12Z,15Z,18Z,21Z)-Tetracosaheptaenoyl-CoA => (3R,6Z,9Z,12Z,15Z,18Z,21Z)-3-Hydroxytetracosahexaenoyl-CoA. Reaction R07935.
3) (3R,6Z,9Z,12Z,15Z,18Z,21Z)-3-Hydroxytetracosahexaenoyl-CoA => (6Z,9Z,12Z,15Z,18Z,21Z)-3-Oxotetracosahexaenoyl-CoA. Reaction R07936.
4) (6Z,9Z,12Z,15Z,18Z,21Z)-3-Oxotetracosahexaenoyl-CoA => (4Z,7Z,10Z,13Z,16Z,19Z)-Docosahexaenoyl-CoA. (4Z,7Z,10Z,13Z,16Z,19Z)-Docosahexaenoyl-CoA + Acetyl-CoA <=> CoA + (6Z,9Z,12Z,15Z,18Z,21Z)-3-Oxotetracosahexaenoyl-CoA (R07937, EC 2.3.1.16). Catalysed by acetyl-CoA acyltransferase 1: 124821194, 124821205, 124838734.
5) New starting compound: (6Z,9Z,12Z,15Z,18Z)-Tetracosapentaenoyl-CoA => (2E,6Z,9Z,12Z,15Z,18Z)-Tetracosahexaenoyl-CoA. (6Z,9Z,12Z,15Z,18Z)-Tetracosapentaenoyl-CoA + Oxygen <=> (2E,6Z,9Z,12Z,15Z,18Z)-Tetracosahexaenoyl-CoA + Hydrogen peroxide (R07950, EC 1.3.3.6). Catalysed by acyl-CoA oxidase: LOC124830598, LOC124839743, LOC124842080, 124842081, LOC124842085, LOC124847111, LOC124847494, ACX2, LOC148190828.
6) (2E,6Z,9Z,12Z,15Z,18Z)-Tetracosahexaenoyl-CoA => (3R,6Z,9Z,12Z,15Z,18Z)-3-Hydroxytetracosapentaenoyl-CoA. Reaction R07951.
7) (3R,6Z,9Z,12Z,15Z,18Z)-3-Hydroxytetracosapentaenoyl-CoA => (6Z,9Z,12Z,15Z,18Z)-3-Oxotetracosapentaenoyl-CoA. Reaction R07952.
8) (6Z,9Z,12Z,15Z,18Z)-3-Oxotetracosapentaenoyl-CoA => (4Z,7Z,10Z,13Z,16Z)-Docosapentaenoyl-CoA. (4Z,7Z,10Z,13Z,16Z)-Docosapentaenoyl-CoA + Acetyl-CoA <=> CoA + (6Z,9Z,12Z,15Z,18Z)-3-Oxotetracosapentaenoyl-CoA (R07953, EC 2.3.1.16). Catalysed by acetyl-CoA acyltransferase 1: 124821194, 124821205, 124838734.

Further reactions
- trans-Hex-2-enoyl-CoA => Hexanoyl-CoA. trans-Hex-2-enoyl-CoA + NADPH + H+ <=> Hexanoyl-CoA + NADP+ (R06985, EC 1.3.1.38). Catalysed by mitochondrial enoyl-[acyl-carrier protein] reductase / trans-2-enoyl-CoA reductase: 124830804.
- trans-Oct-2-enoyl-CoA => Octanoyl-CoA. Octanoyl-CoA + NADP+ <=> trans-Oct-2-enoyl-CoA + NADPH + H+ (R03776, EC 1.3.1.38). Catalysed by mitochondrial enoyl-[acyl-carrier protein] reductase / trans-2-enoyl-CoA reductase: 124830804.
- trans-Dec-2-enoyl-CoA => Decanoyl-CoA. Decanoyl-CoA + NADP+ <=> trans-Dec-2-enoyl-CoA + NADPH + H+ (R04753, EC 1.3.1.38). Catalysed by mitochondrial enoyl-[acyl-carrier protein] reductase / trans-2-enoyl-CoA reductase: 124830804.
- 2-trans-Dodecenoyl-CoA => Lauroyl-CoA. Lauroyl-CoA + NADP+ <=> 2-trans-Dodecenoyl-CoA + NADPH + H+ (R03856, EC 1.3.1.38). Catalysed by mitochondrial enoyl-[acyl-carrier protein] reductase / trans-2-enoyl-CoA reductase: 124830804.
- trans-Tetradec-2-enoyl-CoA => Tetradecanoyl-CoA. Tetradecanoyl-CoA + NADP+ <=> trans-Tetradec-2-enoyl-CoA + NADPH + H+ (R03989, EC 1.3.1.38). Catalysed by mitochondrial enoyl-[acyl-carrier protein] reductase / trans-2-enoyl-CoA reductase: 124830804.
- trans-Hexadec-2-enoyl-CoA => Palmitoyl-CoA. Palmitoyl-CoA + NADP+ <=> trans-Hexadec-2-enoyl-CoA + NADPH + H+ (R01278, EC 1.3.1.38). Catalysed by mitochondrial enoyl-[acyl-carrier protein] reductase / trans-2-enoyl-CoA reductase: 124830804.
- Hexadecanoic acid => Palmitoyl-CoA. ATP + Hexadecanoic acid + CoA <=> AMP + Palmitoyl-CoA + Diphosphate (R01280, EC 6.2.1.3). Catalysed by long-chain-fatty-acid---CoA ligase: 124821236, 124821501, 124821669, 124824204, 124832859, LACS8 (124838196), 124838223, 124841861, 124844003, 124846956, 124847335.
- Hexadecanoyl-[acp] => Hexadecanoic acid. Hexadecanoyl-[acp] + H2O <=> Acyl-carrier protein + Hexadecanoic acid (R01706, EC 3.1.2.14). Catalysed by fatty acyl-ACP thioesterase B: LOC124820729 (124820729), FATB (124834898), LOC124840550 (124840550), LOC124840552 (124840552).
- Hexadecanoyl-[acp] => 3-Oxostearoyl-[acp]. Hexadecanoyl-[acp] + Malonyl-[acyl-carrier protein] <=> 3-Oxostearoyl-[acp] + Acyl-carrier protein + CO2 (R07762, EC 2.3.1.179). Catalysed by 3-oxoacyl-[acyl-carrier-protein] synthase II: 124823953, 124824223, FAB1, KASI.
- 3-Oxostearoyl-[acp] => (3R)-3-Hydroxyoctadecanoyl-[acyl-carrier protein]. 3-Oxostearoyl-[acp] + NADPH + H+ <=> (3R)-3-Hydroxyoctadecanoyl-[acyl-carrier protein] + NADP+ (R07763, EC 1.1.1.100). Catalysed by 3-oxoacyl-[acyl-carrier protein] reductase: 124827911, 124830045.
- (3R)-3-Hydroxyoctadecanoyl-[acyl-carrier protein] => (2E)-Octadecenoyl-[acp]. (3R)-3-Hydroxyoctadecanoyl-[acyl-carrier protein] <=> (2E)-Octadecenoyl-[acp] + H2O (R07764, EC 2.3.1.-, 4.2.1.-). Catalysed by 3-hydroxyacyl-[acyl-carrier-protein] dehydratase: 124830027.
- (2E)-Octadecenoyl-[acp] => Octadecanoyl-[acyl-carrier protein]. (2E)-Octadecenoyl-[acp] + NADH + H+ <=> Octadecanoyl-[acyl-carrier protein] + NAD+ (R07765, EC 1.3.1.9). Catalysed by enoyl-[acyl-carrier protein] reductase I: 124837719, 124843574.
- Links Octadecanoyl-[acyl-carrier protein] and Oleoyl-[acyl-carrier protein]. Octadecanoyl-[acyl-carrier protein] + 2 Reduced ferredoxin + Oxygen + 2 H+ <=> Oleoyl-[acyl-carrier protein] + 2 Oxidized ferredoxin + 2 H2O (R03370, EC 1.14.19.2). Catalysed by acyl-[acyl-carrier protein] desaturase: 124819451, 124821129, 124825482.
- Palmitoyl-CoA => Hexadecanoic acid. Palmitoyl-CoA + H2O <=> CoA + Hexadecanoic acid (R01274, EC 3.1.2.22). Catalysed by palmitoyl-protein thioesterase: LOC124820263 (124820263).
- 3-Oxostearoyl-CoA => 3-Hydroxyoctadecanoyl-CoA. 3-Oxostearoyl-CoA + NADPH + H+ <=> 3-Hydroxyoctadecanoyl-CoA + NADP+ (R07759, EC 1.1.1.330). Catalysed by 17beta-estradiol 17-dehydrogenase / very-long-chain 3-oxoacyl-CoA reductase: 124831480, 124847606, 124847628, 124847629.
- 3-Hydroxyoctadecanoyl-CoA => (2E)-Octadecenoyl-CoA. 3-Hydroxyoctadecanoyl-CoA <=> (2E)-Octadecenoyl-CoA + H2O (R07760, EC 4.2.1.134). Catalysed by very-long-chain (3R)-3-hydroxyacyl-CoA dehydratase: 124839371, 124839373, 124842156, 124842199, 124844630.
- Links Oleoyl-CoA and Linoleoyl-CoA. Oleoyl-CoA + 2 Ferrocytochrome b5 + Oxygen + 2 H+ <=> Linoleoyl-CoA + 2 Ferricytochrome b5 + 2 H2O (R11043, EC 1.14.19.6). Catalysed by omega-6 fatty acid desaturase / acyl-lipid omega-6 desaturase (Delta-12 desaturase): 124820456, 124827773, 124827774, 124830459.
- Malonate => Malonyl-CoA. ATP + Malonate + CoA <=> AMP + Diphosphate + Malonyl-CoA (R12300, EC 6.2.1.76, 6.2.1.-). Catalysed by malonyl-CoA/methylmalonyl-CoA synthetase: 124842014.

Modules complete in this genome
- beta-Oxidation, acyl-CoA synthesis (M00086)
- Fatty acid biosynthesis, initiation (M00082)
- Fatty acid biosynthesis, elongation (M00083)
- beta-Oxidation (M00087)
